Pathway: Fatty acid metabolism - Candidatus Fluviicola riflensis
KEGG pathway flu01212
Organism: Candidatus Fluviicola riflensis (Prokaryotes > Bacteria > Bacteroidota > Fluviicola)
The steps and any description are KEGG's general ones. This genome's genes are matched to them by orthology.
Class: Pathway map

Fatty acid biosynthesis, elongation (module M00083, complete in this genome):
Step 1: Acetyl-[acyl-carrier protein] + Malonyl-[acyl-carrier protein] => Acetoacetyl-[acp]. Acetyl-[acyl-carrier protein] + Malonyl-[acyl-carrier protein] <=> Acetoacetyl-[acp] + CO2 + Acyl-carrier protein (R04355, EC 2.3.1.179). Catalysed by 3-oxoacyl-[acyl-carrier-protein] synthase II: fabF (CHH17_00305), fabF (CHH17_01515), fabF (CHH17_12265).
Step 2: Acetoacetyl-[acp] => (3R)-3-Hydroxybutanoyl-[acyl-carrier protein]. (3R)-3-Hydroxybutanoyl-[acyl-carrier protein] + NADP+ <=> Acetoacetyl-[acp] + NADPH + H+ (R04533, EC 1.1.1.100). Catalysed by 3-oxoacyl-[acyl-carrier protein] reductase: CHH17_01205, CHH17_05860, fabG (CHH17_08130).
Step 3: (3R)-3-Hydroxybutanoyl-[acyl-carrier protein] => But-2-enoyl-[acyl-carrier protein]. (3R)-3-Hydroxybutanoyl-[acyl-carrier protein] <=> But-2-enoyl-[acyl-carrier protein] + H2O (R04428, EC 4.2.1.59). Catalysed by UDP-3-O-[3-hydroxymyristoyl] N-acetylglucosamine deacetylase / 3-hydroxyacyl-[acyl-carrier-protein] dehydratase: CHH17_11985.
Step 4: But-2-enoyl-[acyl-carrier protein] => Butyryl-[acp]. Butyryl-[acp] + NAD+ <=> But-2-enoyl-[acyl-carrier protein] + NADH + H+ (R04429, EC 1.3.1.9). Catalysed by enoyl-[acyl-carrier protein] reductase I: CHH17_10890; enoyl-[acyl-carrier protein] reductase II: CHH17_12480. Alternatively: Butyryl-[acp] + NADP+ <=> But-2-enoyl-[acyl-carrier protein] + NADPH + H+ (R04430, EC 1.3.1.10). Catalysed by enoyl-[acyl-carrier protein] reductase I: CHH17_10890.
Step 5: Butyryl-[acp] + Malonyl-[acyl-carrier protein] => 3-Oxohexanoyl-[acp]. Butyryl-[acp] + Malonyl-[acyl-carrier protein] <=> 3-Oxohexanoyl-[acp] + CO2 + Acyl-carrier protein (R04952, EC 2.3.1.179). Catalysed by 3-oxoacyl-[acyl-carrier-protein] synthase II: fabF.
Step 6: 3-Oxohexanoyl-[acp] => (3R)-3-Hydroxyhexanoyl-[acyl-carrier protein]. (3R)-3-Hydroxyhexanoyl-[acyl-carrier protein] + NADP+ <=> 3-Oxohexanoyl-[acp] + NADPH + H+ (R04953, EC 1.1.1.100). Catalysed by 3-oxoacyl-[acyl-carrier protein] reductase: CHH17_01205, CHH17_05860, fabG.
Step 7: (3R)-3-Hydroxyhexanoyl-[acyl-carrier protein] => trans-Hex-2-enoyl-[acp]. (3R)-3-Hydroxyhexanoyl-[acyl-carrier protein] <=> trans-Hex-2-enoyl-[acp] + H2O (R04954, EC 4.2.1.59). Catalysed by UDP-3-O-[3-hydroxymyristoyl] N-acetylglucosamine deacetylase / 3-hydroxyacyl-[acyl-carrier-protein] dehydratase: CHH17_11985.
Step 8: trans-Hex-2-enoyl-[acp] => Hexanoyl-[acp]. Hexanoyl-[acp] + NAD+ <=> trans-Hex-2-enoyl-[acp] + NADH + H+ (R04955, EC 1.3.1.9). Catalysed by enoyl-[acyl-carrier protein] reductase I: CHH17_10890; enoyl-[acyl-carrier protein] reductase II: CHH17_12480. Alternatively: Hexanoyl-[acp] + NADP+ <=> trans-Hex-2-enoyl-[acp] + NADPH + H+ (R04956, EC 1.3.1.10). Catalysed by enoyl-[acyl-carrier protein] reductase I: CHH17_10890.
Step 9: Hexanoyl-[acp] + Malonyl-[acyl-carrier protein] => 3-Oxooctanoyl-[acp]. Hexanoyl-[acp] + Malonyl-[acyl-carrier protein] <=> 3-Oxooctanoyl-[acp] + CO2 + Acyl-carrier protein (R04957, EC 2.3.1.179). Catalysed by 3-oxoacyl-[acyl-carrier-protein] synthase II: fabF.
Step 10: 3-Oxooctanoyl-[acp] => (3R)-3-Hydroxyoctanoyl-[acyl-carrier protein]. (3R)-3-Hydroxyoctanoyl-[acyl-carrier protein] + NADP+ <=> 3-Oxooctanoyl-[acp] + NADPH + H+ (R04536, EC 1.1.1.100). Catalysed by 3-oxoacyl-[acyl-carrier protein] reductase: CHH17_01205, CHH17_05860, fabG.
Step 11: (3R)-3-Hydroxyoctanoyl-[acyl-carrier protein] => trans-Oct-2-enoyl-[acp]. (3R)-3-Hydroxyoctanoyl-[acyl-carrier protein] <=> trans-Oct-2-enoyl-[acp] + H2O (R04537, EC 4.2.1.59). Catalysed by UDP-3-O-[3-hydroxymyristoyl] N-acetylglucosamine deacetylase / 3-hydroxyacyl-[acyl-carrier-protein] dehydratase: CHH17_11985.
Step 12: trans-Oct-2-enoyl-[acp] => Octanoyl-[acp]. Octanoyl-[acp] + NAD+ <=> trans-Oct-2-enoyl-[acp] + NADH + H+ (R04958, EC 1.3.1.9). Catalysed by enoyl-[acyl-carrier protein] reductase I: CHH17_10890; enoyl-[acyl-carrier protein] reductase II: CHH17_12480. Alternatively: Octanoyl-[acp] + NADP+ <=> trans-Oct-2-enoyl-[acp] + NADPH + H+ (R04959, EC 1.3.1.10). Catalysed by enoyl-[acyl-carrier protein] reductase I: CHH17_10890.
Step 13: Octanoyl-[acp] + Malonyl-[acyl-carrier protein] => 3-Oxodecanoyl-[acp]. Octanoyl-[acp] + Malonyl-[acyl-carrier protein] <=> 3-Oxodecanoyl-[acp] + CO2 + Acyl-carrier protein (R04960, EC 2.3.1.179). Catalysed by 3-oxoacyl-[acyl-carrier-protein] synthase II: fabF.
Step 14: 3-Oxodecanoyl-[acp] => (3R)-3-Hydroxydecanoyl-[acyl-carrier protein]. (3R)-3-Hydroxydecanoyl-[acyl-carrier protein] + NADP+ <=> 3-Oxodecanoyl-[acp] + NADPH (R04534, EC 1.1.1.100). Catalysed by 3-oxoacyl-[acyl-carrier protein] reductase: CHH17_01205, CHH17_05860, fabG.
Step 15: (3R)-3-Hydroxydecanoyl-[acyl-carrier protein] => trans-Dec-2-enoyl-[acp]. (3R)-3-Hydroxydecanoyl-[acyl-carrier protein] <=> trans-Dec-2-enoyl-[acp] + H2O (R04535, EC 4.2.1.59). Catalysed by UDP-3-O-[3-hydroxymyristoyl] N-acetylglucosamine deacetylase / 3-hydroxyacyl-[acyl-carrier-protein] dehydratase: CHH17_11985.
Step 16: trans-Dec-2-enoyl-[acp] => Decanoyl-[acp]. Decanoyl-[acp] + NAD+ <=> trans-Dec-2-enoyl-[acp] + NADH + H+ (R04961, EC 1.3.1.9). Catalysed by enoyl-[acyl-carrier protein] reductase I: CHH17_10890; enoyl-[acyl-carrier protein] reductase II: CHH17_12480. Alternatively: Decanoyl-[acp] + NADP+ <=> trans-Dec-2-enoyl-[acp] + NADPH + H+ (R04962, EC 1.3.1.10). Catalysed by enoyl-[acyl-carrier protein] reductase I: CHH17_10890.
Step 17: Decanoyl-[acp] + Malonyl-[acyl-carrier protein] => 3-Oxododecanoyl-[acp]. Decanoyl-[acp] + Malonyl-[acyl-carrier protein] <=> 3-Oxododecanoyl-[acp] + CO2 + Acyl-carrier protein (R04963, EC 2.3.1.179). Catalysed by 3-oxoacyl-[acyl-carrier-protein] synthase II: fabF.
Step 18: 3-Oxododecanoyl-[acp] => (3R)-3-Hydroxydodecanoyl-[acyl-carrier protein]. (3R)-3-Hydroxydodecanoyl-[acyl-carrier protein] + NADP+ <=> 3-Oxododecanoyl-[acp] + NADPH + H+ (R04964, EC 1.1.1.100). Catalysed by 3-oxoacyl-[acyl-carrier protein] reductase: CHH17_01205, CHH17_05860, fabG.
Step 19: (3R)-3-Hydroxydodecanoyl-[acyl-carrier protein] => trans-Dodec-2-enoyl-[acp]. (3R)-3-Hydroxydodecanoyl-[acyl-carrier protein] <=> trans-Dodec-2-enoyl-[acp] + H2O (R04965, EC 4.2.1.59). Catalysed by UDP-3-O-[3-hydroxymyristoyl] N-acetylglucosamine deacetylase / 3-hydroxyacyl-[acyl-carrier-protein] dehydratase: CHH17_11985.
Step 20: trans-Dodec-2-enoyl-[acp] => Dodecanoyl-[acyl-carrier protein]. Dodecanoyl-[acyl-carrier protein] + NAD+ <=> trans-Dodec-2-enoyl-[acp] + NADH + H+ (R04724, EC 1.3.1.9). Catalysed by enoyl-[acyl-carrier protein] reductase I: CHH17_10890; enoyl-[acyl-carrier protein] reductase II: CHH17_12480. Alternatively: Dodecanoyl-[acyl-carrier protein] + NADP+ <=> trans-Dodec-2-enoyl-[acp] + NADPH + H+ (R04725, EC 1.3.1.10). Catalysed by enoyl-[acyl-carrier protein] reductase I: CHH17_10890.
Step 21: Dodecanoyl-[acyl-carrier protein] + Malonyl-[acyl-carrier protein] => 3-Oxotetradecanoyl-[acp]. Dodecanoyl-[acyl-carrier protein] + Malonyl-[acyl-carrier protein] <=> 3-Oxotetradecanoyl-[acp] + CO2 + Acyl-carrier protein (R04726, EC 2.3.1.179). Catalysed by 3-oxoacyl-[acyl-carrier-protein] synthase II: fabF.
Step 22: 3-Oxotetradecanoyl-[acp] => (3R)-3-Hydroxytetradecanoyl-[acyl-carrier protein]. (3R)-3-Hydroxytetradecanoyl-[acyl-carrier protein] + NADP+ <=> 3-Oxotetradecanoyl-[acp] + NADPH + H+ (R04566, EC 1.1.1.100). Catalysed by 3-oxoacyl-[acyl-carrier protein] reductase: CHH17_01205, CHH17_05860, fabG.
Step 23: (3R)-3-Hydroxytetradecanoyl-[acyl-carrier protein] => trans-Tetradec-2-enoyl-[acp]. (3R)-3-Hydroxytetradecanoyl-[acyl-carrier protein] <=> trans-Tetradec-2-enoyl-[acp] + H2O (R04568, EC 4.2.1.59). Catalysed by UDP-3-O-[3-hydroxymyristoyl] N-acetylglucosamine deacetylase / 3-hydroxyacyl-[acyl-carrier-protein] dehydratase: CHH17_11985.
Step 24: trans-Tetradec-2-enoyl-[acp] => Tetradecanoyl-[acp]. Tetradecanoyl-[acp] + NAD+ <=> trans-Tetradec-2-enoyl-[acp] + NADH + H+ (R04966, EC 1.3.1.9). Catalysed by enoyl-[acyl-carrier protein] reductase I: CHH17_10890; enoyl-[acyl-carrier protein] reductase II: CHH17_12480. Alternatively: Tetradecanoyl-[acp] + NADP+ <=> trans-Tetradec-2-enoyl-[acp] + NADPH + H+ (R04967, EC 1.3.1.10). Catalysed by enoyl-[acyl-carrier protein] reductase I: CHH17_10890.
Step 25: Tetradecanoyl-[acp] + Malonyl-[acyl-carrier protein] => 3-Oxohexadecanoyl-[acp]. Tetradecanoyl-[acp] + Malonyl-[acyl-carrier protein] <=> 3-Oxohexadecanoyl-[acp] + CO2 + Acyl-carrier protein (R04968, EC 2.3.1.179). Catalysed by 3-oxoacyl-[acyl-carrier-protein] synthase II: fabF.
Step 26: 3-Oxohexadecanoyl-[acp] => (3R)-3-Hydroxypalmitoyl-[acyl-carrier protein]. (3R)-3-Hydroxypalmitoyl-[acyl-carrier protein] + NADP+ <=> 3-Oxohexadecanoyl-[acp] + NADPH + H+ (R04543, EC 1.1.1.100). Catalysed by 3-oxoacyl-[acyl-carrier protein] reductase: CHH17_01205, CHH17_05860, fabG.
Step 27: (3R)-3-Hydroxypalmitoyl-[acyl-carrier protein] => trans-Hexadec-2-enoyl-[acp]. (3R)-3-Hydroxypalmitoyl-[acyl-carrier protein] <=> trans-Hexadec-2-enoyl-[acp] + H2O (R04544, EC 4.2.1.59). Catalysed by UDP-3-O-[3-hydroxymyristoyl] N-acetylglucosamine deacetylase / 3-hydroxyacyl-[acyl-carrier-protein] dehydratase: CHH17_11985.
Step 28: trans-Hexadec-2-enoyl-[acp] => Hexadecanoyl-[acp]. Hexadecanoyl-[acp] + NAD+ <=> trans-Hexadec-2-enoyl-[acp] + NADH + H+ (R04969, EC 1.3.1.9). Catalysed by enoyl-[acyl-carrier protein] reductase I: CHH17_10890; enoyl-[acyl-carrier protein] reductase II: CHH17_12480. Alternatively: Hexadecanoyl-[acp] + NADP+ <=> trans-Hexadec-2-enoyl-[acp] + NADPH + H+ (R04970, EC 1.3.1.10). Catalysed by enoyl-[acyl-carrier protein] reductase I: CHH17_10890.

Fatty acid biosynthesis, initiation (module M00082, complete in this genome):
Step 1: Acetyl-CoA => Malonyl-CoA. ATP + Acetyl-CoA + HCO3- <=> ADP + Orthophosphate + Malonyl-CoA (R00742, EC 6.4.1.2). Catalysed by acetyl-CoA carboxylase, biotin carboxylase subunit: accC (CHH17_16800); acetyl-CoA carboxylase carboxyl transferase subunit alpha: CHH17_13195; acetyl-CoA carboxylase carboxyl transferase subunit beta: CHH17_05735; acetyl-CoA carboxylase biotin carboxyl carrier protein: accB (CHH17_16795).
Step 2: Malonyl-CoA => Malonyl-[acyl-carrier protein]. Malonyl-CoA + Acyl-carrier protein <=> CoA + Malonyl-[acyl-carrier protein] (R01626, EC 2.3.1.39). Catalysed by [acyl-carrier-protein] S-malonyltransferase: fabD (CHH17_14345).
Step 3: From the substrate of step 1: Acetyl-CoA => Acetyl-[acyl-carrier protein]. Reaction R01624. No gene is listed for this step.
Step 4: Acetyl-[acyl-carrier protein] + Malonyl-[acyl-carrier protein] => Acetoacetyl-[acp]. Reaction R04355 (fabF), as in step 1 of module M00083.
- Alternative to steps 3-4: Acetyl-CoA + Malonyl-[acyl-carrier protein] => Acetoacetyl-[acp]. Acetyl-CoA + Malonyl-[acyl-carrier protein] <=> Acetoacetyl-[acp] + CoA + CO2 (R10707, EC 2.3.1.180). Catalysed by 3-oxoacyl-[acyl-carrier-protein] synthase III: CHH17_14250, CHH17_16790.

Further reactions:
- (S)-3-Hydroxyhexadecanoyl-CoA <=> 3-Oxopalmitoyl-CoA. (S)-3-Hydroxyhexadecanoyl-CoA + NAD+ <=> 3-Oxopalmitoyl-CoA + NADH + H+ (R04737, EC 1.1.1.35). Catalysed by 3-hydroxyacyl-CoA dehydrogenase: CHH17_03085.
- 3-Oxopalmitoyl-CoA <=> Tetradecanoyl-CoA + Acetyl-CoA. Tetradecanoyl-CoA + Acetyl-CoA <=> CoA + 3-Oxopalmitoyl-CoA (R03991, EC 2.3.1.16). Catalysed by acetyl-CoA acyltransferase: CHH17_03080.
- (S)-3-Hydroxytetradecanoyl-CoA <=> 3-Oxotetradecanoyl-CoA. (S)-3-Hydroxytetradecanoyl-CoA + NAD+ <=> 3-Oxotetradecanoyl-CoA + NADH (R04739, EC 1.1.1.35). Catalysed by 3-hydroxyacyl-CoA dehydrogenase: CHH17_03085.
- 3-Oxotetradecanoyl-CoA <=> Lauroyl-CoA + Acetyl-CoA. Lauroyl-CoA + Acetyl-CoA <=> CoA + 3-Oxotetradecanoyl-CoA (R03858, EC 2.3.1.16). Catalysed by acetyl-CoA acyltransferase: CHH17_03080.
- (S)-3-Hydroxydodecanoyl-CoA <=> 3-Oxododecanoyl-CoA. (S)-3-Hydroxydodecanoyl-CoA + NAD+ <=> 3-Oxododecanoyl-CoA + NADH + H+ (R04741, EC 1.1.1.35). Catalysed by 3-hydroxyacyl-CoA dehydrogenase: CHH17_03085.
- 3-Oxododecanoyl-CoA <=> Decanoyl-CoA + Acetyl-CoA. Decanoyl-CoA + Acetyl-CoA <=> CoA + 3-Oxododecanoyl-CoA (R04742, EC 2.3.1.16). Catalysed by acetyl-CoA acyltransferase: CHH17_03080.
- (S)-Hydroxydecanoyl-CoA <=> 3-Oxodecanoyl-CoA. (S)-Hydroxydecanoyl-CoA + NAD+ <=> 3-Oxodecanoyl-CoA + NADH + H+ (R04743, EC 1.1.1.35). Catalysed by 3-hydroxyacyl-CoA dehydrogenase: CHH17_03085.
- 3-Oxodecanoyl-CoA <=> Octanoyl-CoA + Acetyl-CoA. Octanoyl-CoA + Acetyl-CoA <=> CoA + 3-Oxodecanoyl-CoA (R03778, EC 2.3.1.16). Catalysed by acetyl-CoA acyltransferase: CHH17_03080.
- (S)-3-Hydroxyoctanoyl-CoA <=> 3-Oxooctanoyl-CoA. (S)-3-Hydroxyoctanoyl-CoA + NAD+ <=> 3-Oxooctanoyl-CoA + NADH + H+ (R04745, EC 1.1.1.35). Catalysed by 3-hydroxyacyl-CoA dehydrogenase: CHH17_03085.
- 3-Oxooctanoyl-CoA <=> Hexanoyl-CoA + Acetyl-CoA. Hexanoyl-CoA + Acetyl-CoA <=> CoA + 3-Oxooctanoyl-CoA (R04747, EC 2.3.1.16). Catalysed by acetyl-CoA acyltransferase: CHH17_03080.
- (S)-Hydroxyhexanoyl-CoA <=> 3-Oxohexanoyl-CoA. (S)-Hydroxyhexanoyl-CoA + NAD+ <=> 3-Oxohexanoyl-CoA + NADH + H+ (R04748, EC 1.1.1.35). Catalysed by 3-hydroxyacyl-CoA dehydrogenase: CHH17_03085.
- 3-Oxohexanoyl-CoA <=> Butanoyl-CoA + Acetyl-CoA. Acetyl-CoA + Butanoyl-CoA <=> CoA + 3-Oxohexanoyl-CoA (R01177, EC 2.3.1.16, 2.3.1.9). Catalysed by acetyl-CoA C-acetyltransferase: CHH17_07525; acetyl-CoA acyltransferase: CHH17_03080.
- (S)-3-Hydroxybutanoyl-CoA <=> Acetoacetyl-CoA. (S)-3-Hydroxybutanoyl-CoA + NAD+ <=> Acetoacetyl-CoA + NADH + H+ (R01975, EC 1.1.1.35). Catalysed by 3-hydroxyacyl-CoA dehydrogenase: CHH17_03085.
- Acetoacetyl-CoA <=> Acetyl-CoA. 2 Acetyl-CoA <=> CoA + Acetoacetyl-CoA (R00238, EC 2.3.1.16, 2.3.1.9). Catalysed by acetyl-CoA C-acetyltransferase: CHH17_07525; acetyl-CoA acyltransferase: CHH17_03080.
- Hexadecanoic acid => Palmitoyl-CoA. ATP + Hexadecanoic acid + CoA <=> AMP + Palmitoyl-CoA + Diphosphate (R01280, EC 6.2.1.3). Catalysed by long-chain-fatty-acid---CoA ligase: CHH17_13665, CHH17_17720.
- Hexadecanoyl-[acp] => 3-Oxostearoyl-[acp]. Hexadecanoyl-[acp] + Malonyl-[acyl-carrier protein] <=> 3-Oxostearoyl-[acp] + Acyl-carrier protein + CO2 (R07762, EC 2.3.1.179). Catalysed by 3-oxoacyl-[acyl-carrier-protein] synthase II: fabF.
- 3-Oxostearoyl-[acp] => (3R)-3-Hydroxyoctadecanoyl-[acyl-carrier protein]. 3-Oxostearoyl-[acp] + NADPH + H+ <=> (3R)-3-Hydroxyoctadecanoyl-[acyl-carrier protein] + NADP+ (R07763, EC 1.1.1.100). Catalysed by 3-oxoacyl-[acyl-carrier protein] reductase: CHH17_01205, CHH17_05860, fabG.
- (2E)-Octadecenoyl-[acp] => Octadecanoyl-[acyl-carrier protein]. (2E)-Octadecenoyl-[acp] + NADH + H+ <=> Octadecanoyl-[acyl-carrier protein] + NAD+ (R07765, EC 1.3.1.9). Catalysed by enoyl-[acyl-carrier protein] reductase I: CHH17_10890; enoyl-[acyl-carrier protein] reductase II: CHH17_12480.
- Links Stearoyl-CoA and Oleoyl-CoA. Stearoyl-CoA + 2 Ferrocytochrome b5 + Oxygen + 2 H+ <=> Oleoyl-CoA + 2 Ferricytochrome b5 + 2 H2O (R02222, EC 1.14.19.1). Catalysed by stearoyl-CoA desaturase (Delta-9 desaturase): CHH17_10800.

Modules complete in this genome:
- beta-Oxidation, acyl-CoA synthesis (M00086)
- Fatty acid biosynthesis, initiation (M00082)
- Fatty acid biosynthesis, elongation (M00083)
